78346.0 (lanl/friendlyNets): Glycine, serine and threonine metabolism
Organism: Bifidobacterium ruminantium
22 reactions and 24 genes.
The model file names no subsystems; reactions are grouped by the subsystem or pathway that their identifiers have in BiGG, VMH, KEGG or MetaCyc, so a group may be only a fragment of its pathway.

reaction | equation | compartment | EC | gene rule | PMID
ATP:L-aspartate 4-phosphotransferase | ATP + L-Aspartate ⇌ 4-Phospho-L-aspartate + ADP | cytosol | 2.7.2.4 | MBM6747046.1 or MBM6747045.1 | -
L-Aspartate-4-semialdehyde:NADP+ oxidoreductase (phosphorylating) | NADPH + H+ + 4-Phospho-L-aspartate → NADP + Phosphate + L-Aspartate4-semialdehyde | cytosol | 1.2.1.11 | MBM6747044.1 | -
L-Homoserine:NAD+ oxidoreductase | L-Homoserine + NAD ⇌ NADH + H+ + L-Aspartate4-semialdehyde | cytosol | 1.1.1.3 | MBM6746840.1 | -
L-Homoserine:NADP+ oxidoreductase | NADP + L-Homoserine ⇌ NADPH + H+ + L-Aspartate4-semialdehyde | cytosol | 1.1.1.3 | MBM6746840.1 | -
ATP:(R)-glycerate 3-phosphotransferase | Glycerate + ATP → 3-Phosphoglycerate + ADP + H+ | cytosol | 2.7.1.31 | MBM6747472.1 | -
3-Phospho-D-glycerate:NAD+ 2-oxidoreductase | NAD + 3-Phosphoglycerate ⇌ 3-Phosphonooxypyruvate + NADH + H+ | cytosol | 1.1.1.95 | MBM6746208.1 or MBM6746604.1 | -
3-Phosphoserine:2-oxoglutarate aminotransferase | 2-Oxoglutarate + phosphoserine ⇌ L-Glutamate + 3-Phosphonooxypyruvate | cytosol | 2.6.1.52 | MBM6746132.1 | -
ATP:L-homoserine O-phosphotransferase | ATP + L-Homoserine → O-Phospho-L-homoserine + ADP + H+ | cytosol | 2.7.1.39 | MBM6746839.1 or MBM6746149.1 | -
O-phospho-L-homoserine phosphate-lyase (adding water;L-threonine-forming) | H2O + O-Phospho-L-homoserine → Phosphate + L-Threonine | cytosol | 4.2.3.1, 4.2.99.2 | MBM6746742.1 | -
L-threonine ammonia-lyase (2-oxobutanoate-forming) | L-Threonine → 2-Oxobutyrate + NH3 | cytosol | 4.3.1.19 | MBM6747342.1 | -
L-threonine acetaldehyde-lyase (glycine-forming) | L-Threonine ⇌ Glycine + Acetaldehyde | cytosol | 4.1.2.5 | MBM6745993.1 | -
5,10-Methylenetetrahydrofolate:glycine hydroxymethyltransferase | H2O + Glycine + 5-10-Methylenetetrahydrofolate ⇌ Tetrahydrofolate + L-Serine | cytosol | 2.1.2.1 | MBM6746743.1 | -
L-serine ammonia-lyase | L-Serine → Pyruvate + NH3 | cytosol | 4.2.1.13, 4.3.1.17, 4.3.1.19 | MBM6747342.1 or (MBM6745858.1 and MBM6745858.1) | -
L-serine hydro-lyase [adding 1-C-(indol-3-yl)glycerol 3-phosphate; L-tryptophan and glyceraldehyde-3-phosphate-forming] | L-Serine + Indoleglycerol phosphate → H2O + L-Tryptophan + Glyceraldehyde3-phosphate | cytosol | 4.2.1.20 | MBM6746668.1 and MBM6746669.1 | -
L-serine hydro-lyase (adding homocysteine; L-cystathionine-forming) | L-Serine + Homocysteine ⇌ (2R)-2-azaniumyl-4-{[(2R)-2-azaniumyl-2-carboxylatoethyl]sulfanyl}butanoate + H2O | cytosol | 4.2.1.22 | MBM6746042.1 | -
S-aminomethyldihydrolipoylprotein:(6S)-tetrahydrofolate aminomethyltransferase (ammonia-forming) | S-Aminomethyldihydrolipoylprotein + Tetrahydrofolate → NH3 + 5-10-Methylenetetrahydrofolate + Dihydrolipolprotein | cytosol | 2.1.2.10 | MBM6747117.1 | -
dihydrolipoylprotein:NAD+ oxidoreductase | Dihydrolipolprotein + NAD ⇌ Lipoylprotein + NADH + H+ | cytosol | 1.8.1.4 | MBM6746409.1 | -
L-Allothreonine acetaldehyde-lyase | L-Allothreonine ⇌ Glycine + Acetaldehyde | cytosol | 4.1.2.48, 4.1.2.49, 4.1.2.5 | MBM6745993.1 | -
Succinyl-CoA:glycine C-succinyl-transferase(decarboxylating) | Glycine + H+ + Succinyl-CoA → CoA + CO2 + 5-Aminolevulinate | cytosol | 2.3.1.37 | - | -
O-phospho-L-serine phosphohydrolase | phosphoserine + H2O → Phosphate + L-Serine | cytosol | 3.1.3.3 | MBM6745974.1 | -
L-cystathionine cysteine-lyase (deaminating; 2-oxobutanoate-forming) | H2O + Cystathionine → NH3 + L-Cysteine + 2-Oxobutyrate | cytosol | 4.4.1.1 | MBM6746041.1 | -
choline dehydrogenase | NAD + Choline ⇌ Betaine aldehyde + NADH + H+ | cytosol | 1.1.1.1 | MBM6746961.1 or MBM6746198.1 | -

Genes: MBM6747342.1, MBM6745858.1, MBM6746409.1, MBM6747046.1, MBM6747045.1, MBM6747472.1, MBM6746743.1, MBM6746840.1, MBM6747044.1, MBM6746839.1, MBM6746149.1, MBM6745974.1, MBM6746742.1, MBM6746208.1, MBM6746604.1, MBM6747117.1, MBM6746041.1, MBM6745993.1, MBM6746961.1, MBM6746198.1, MBM6746668.1, MBM6746669.1, MBM6746132.1, MBM6746042.1